Amino acids and related molecules in an organism or community that the file does not name
Subsystem of SRR9205693.asm1 (Gibbons-Lab/2021_microbiome_course_data), a genome-scale metabolic model of an organism or community that the file does not name. It holds 15 reactions and 12 genes.
The model file names no subsystems; reactions are grouped by the subsystem or pathway that their identifiers have in BiGG, VMH, KEGG or MetaCyc, so a group may be only a fragment of its pathway.

- (R)-2,3-Dihydroxy-3-methylpentanoate -> R 2 Oxo 3 methylpentanoate + H2O in the cytosol. Dihydroxy acid dehydratase  2 3 dihydroxy 3 methylpentanoate, encoded by k141_60_31. MetaNetX MNXR97360.
- H2O + L-Isoleucine + NAD+ <-> R 2 Oxo 3 methylpentanoate + H+ + NADH + Ammonium in the cytosol. Isoleucine dehydrogenase (EC 1.4.1.20, 1.4.1.9), no gene assigned. MetaNetX MNXR100816.
- L-Glutamine + 5-[(5-phospho-1-deoxyribulos-1-ylamino)methylideneamino]-1-(5-phosphoribosyl)imidazole-4-carboxamide -> 5-Amino-1-(5-Phospho-D-ribosyl)imidazole-4-carboxamide + D-erythro-1-(Imidazol-4-yl)glycerol 3-phosphate + L-Glutamate + H+ in the cytosol. Imidazole glycerol 3 phosphate synthase (EC 2.4.2.-, 4.1.3.-), encoded by k141_63_34 or (k141_63_32 and k141_63_34). Rhea 24793, 24794; KEGG R04558; MetaNetX MNXR100811.
- D-erythro-1-(Imidazol-4-yl)glycerol 3-phosphate -> H2O + 3-(Imidazol-4-yl)-2-oxopropyl phosphate in the cytosol. Imidazoleglycerol phosphate dehydratase (EC 4.2.1.19), encoded by k141_63_31. Rhea 11040, 11041; KEGG R03457; MetaNetX MNXR100813.
- L-Glutamate + 3-(Imidazol-4-yl)-2-oxopropyl phosphate <-> 2-Oxoglutarate + L-Histidinol phosphate in the cytosol. Histidinol phosphate transaminase (EC 2.6.1.9), encoded by k141_63_30. Rhea 23744, 23745; KEGG R03243; MetaNetX MNXR95852.
- 2-Oxoglutarate + L Ornithine -> L-Glutamate 5-semialdehyde + L-Glutamate in the cytosol. Ornithine transaminase (EC 2.6.1.13), encoded by k141_61_142. Rhea 25160, 25161; KEGG R00667; MetaNetX MNXR102220.
- 4-Imidazolone-5-propanoate + H2O -> N-Formimidoyl-L-glutamate in the cytosol. Imidazolonepropionase (EC 3.5.2.7), encoded by k141_50_16. Rhea 23660, 23661; KEGG R02288; MetaNetX MNXR100896.
- L methionine R oxide + Reduced thioredoxin -> H2O + L-Methionine + Oxidized thioredoxin in the cytosol. L methionine R oxide reductase  trdrd, no gene assigned. MetaNetX MNXR101485.
- Hydrogen peroxide + L-Methionine -> H2O + L Methionine S oxide in the cytosol. L methionine S oxide reductase  H2O2, encoded by k141_50_17. MetaNetX MNXR101479.
- L Methionine S oxide + Reduced thioredoxin -> H2O + L-Methionine + Oxidized thioredoxin in the cytosol. L methionine S oxide reductase  trdrd (EC 1.8.4.13, 1.8.4.14), encoded by k141_50_17. KEGG R02025; MetaNetX MNXR101484.
- Carbamoyl phosphate + L Ornithine <-> L-Citrulline + H+ + Phosphate in the cytosol. Ornithine carbamoyltransferase (EC 2.1.3.3), encoded by k141_26_36. Rhea 19513, 19514; KEGG R01398; MetaNetX MNXR102137.
- H2O + 1-(5-Phosphoribosyl)-AMP -> 1-(5-Phosphoribosyl)-5-[(5-phosphoribosylamino)methylideneamino]imidazole-4-carboxamide in the cytosol. Phosphoribosyl AMP cyclohydrolase (EC 3.5.4.19), encoded by k141_63_35. Rhea 20049, 20050; KEGG R04037; MetaNetX MNXR103154.
- L-Cysteate + H+ -> CO2 + Taurine in the cytosol. Sulfinoalanine decarboxylase (EC 4.1.1.15, 4.1.1.29), no gene assigned. Rhea 25221, 25222; KEGG R01682; MetaNetX MNXR101032.
- L-Cysteine + H2O -> Hydrogen sulfide + Ammonium + Pyruvate in the cytosol. Tryptophanase  L cysteine (EC 4.4.1.1, 4.4.1.28, 4.4.1.8), encoded by k141_39_126. Rhea 24931, 24932; KEGG R00782; MetaNetX MNXR96994.
- 2-keto-4-methylthiobutyrate + L-Aspartate -> L-Methionine + Oxaloacetate in the cytosol. 2 keto 4 methylthiobutyrate transamination, encoded by k141_50_40. MetaNetX MNXR105129.